iPAE1146_1 (CMMrB/MetabolicNetworkCCBH4851): Arginine and proline metabolism
Organism: Pseudomonas aeruginosa PAO1
28 reactions and 27 genes.

reaction | equation | compartment | EC | gene rule | PMID
rxn00931: pyrroline-5-carboxylate reductase | NADP + L-Proline <-> 2 H+ + NADPH + 1-Pyrroline-5-carboxylate | cytoplasm | 1.5.1.2 | proC [PA0393] | -
rxn13895: Proline dehydrogenase | FAD + H2O + L-Proline <-> FADH2 + L-Glutamate5-semialdehyde | cytoplasm | 1.2.1.88 | putA [PA0782] | -
rxn00183: L-glutamate 5-semialdehyde dehydrogenase | NAD + H2O + L-Glutamate5-semialdehyde -> NADH + 2 H+ + L-Glutamate | cytoplasm | 1.5.1.12 | putA [PA0782] | -
rxn00856: Putrescine Transaminase | 2-Oxoglutarate + Putrescine <-> 4-Aminobutanal + L-Glutamate | cytoplasm | 2.6.1.29, 2.6.1.82 | spuC [PA0299] | -
rxn01637: acetylornithine transaminase | 2-Oxoglutarate + N-Acetylornithine <-> L-Glutamate + 2-Acetamido-5-oxopentanoate | cytoplasm | 2.6.1.11 | aruC [PA0895] | -
rxn00467: ornithine transaminase | 2-Oxoglutarate + Ornithine <-> L-Glutamate + L-Glutamate5-semialdehyde | cytoplasm | 2.6.1.13 | aruC [PA0895] | -
rxn00291: Succinylglutamate desuccinylase | H2O + N-Succinyl-L-glutamate <-> Succinate + L-Glutamate | cytoplasm | 3.5.1.96 | aruE [PA0901] | -
rxn01636: ornithine transacetylase | L-Glutamate + N-Acetylornithine <-> Ornithine + N-Acetyl-L-glutamate | cytoplasm | 2.3.1.35 | argJ [PA4402] | -
rxn01019: ornithine carbamoyltransferase | Ornithine + Carbamoylphosphate -> 2 H+ + Phosphate + Citrulline | cytoplasm | 2.1.3.3 | argF [PA3537] or arcB [PA5172] | -
rxn01434: argininosuccinate synthase | L-Aspartate + ATP + Citrulline <-> PPi + AMP + L-Argininosuccinate | cytoplasm | 6.3.4.5 | argG [PA3525] | -
rxn00802: argininosuccinate lyase | L-Argininosuccinate <-> Fumarate + L-Arginine | cytoplasm | 4.3.2.1 | argH [PA5263] | -
rxn00394: arginase | H2O + L-Arginine -> Ornithine + Urea | cytoplasm | 3.5.3.1 | gbuA [PA1421] or gpuA [PA0288] or PA3175 | -
rxn00395: arginine deiminase | H2O + L-Arginine -> NH3 + Citrulline | cytoplasm | 3.5.3.6 | arcA [PA5171] | -
rxn00601: arginine/ornithine succinyltransferase | Succinyl-CoA + L-Arginine -> H+ + CoA + N2-Succinyl-L-arginine | cytoplasm | 2.3.1.109 | aruG [PA0897] and aruF [PA0896] | -
rxn02927: succinylarginine dihydrolase | 2 H+ + 2 H2O + N2-Succinyl-L-arginine -> CO2 + 2 NH3 + N2-Succinyl-L-ornithine | cytoplasm | 3.5.3.- | aruB [PA0899] | -
rxn02944: N2-succinylornithine 5-aminotransferase | 2-Oxoglutarate + N2-Succinyl-L-ornithine <-> L-Glutamate + N-Succinyl-L-glutamate 5-semialdehyde | cytoplasm | 2.6.1.- | aruC [PA0895] | -
rxn03422: succinylglutamate 5-semialdehyde dehydrogenase | NAD + H2O + N-Succinyl-L-glutamate 5-semialdehyde -> NADH + 2 H+ + N-Succinyl-L-glutamate | cytoplasm | 1.2.1.- | aruD [PA0898] | -
rxn01917: acetylglutamate kinase | H+ + ATP + N-Acetyl-L-glutamate <-> ADP + n-acetylglutamyl-phosphate | cytoplasm | 2.7.2.8 | argB [PA5323] | -
rxn08968: N-acetylornithine deacetylase | H2O + 2-Acetamido-5-oxopentanoate <-> Acetate + L-Glutamate5-semialdehyde | cytoplasm | - | argE [PA5206] | -
rxn01851: aminobutyraldehyde dehydrogenase | NAD + H2O + 4-Aminobutanal -> NADH + 2 H+ + GABA | cytoplasm | 1.2.1.19, 1.2.1.3 | PA0219 or PA5312 | -
rxn13788: 1-pyrroline dehydrogenase | NAD + 2 H2O + 1-Pyrroline <-> NADH + H+ + GABA | cytoplasm | 1.2.1.19 | betB [PA5373] | -
rxn13906: Spermidine dehydrogenase | FAD + H2O + Spermidine <-> FADH2 + 4-Aminobutanal + 1,3-Propanediamine | cytoplasm | 1.5.99.6 | spdH [PA3713] | -
rxn05118: 4-aminobutanoate cyclization reaction | 4-Aminobutanal <-> H+ + H2O + 1-Pyrroline | cytoplasm | 2.6.1.82 | - | -
rxn00858: agmatinase | H2O + Agmatine -> Putrescine + Urea | cytoplasm | 3.5.3.11 | gpuA [PA0288] or gbuA [PA1421] | -
rxn01029: agmatine deiminase | H2O + Agmatine -> NH3 + N-Carbamoylputrescine | cytoplasm | 3.5.3.12 | aguA [PA0292] | -
rxn00853: N-Carbamoylputrescine amidohydrolase | 2 H+ + H2O + N-Carbamoylputrescine -> CO2 + NH3 + Putrescine | cytoplasm | 3.5.1.53 | aguB [PA0293] | -
rxn01462: guanidinobutyrase | H2O + 4-Guanidinobutanoate -> GABA + Urea | cytoplasm | 3.5.3.7 | gbuA [PA1421] | -
rxn00114: Carbamate kinase | CO2 + ATP + NH3 <-> H+ + ADP + Carbamoylphosphate | cytoplasm | 2.7.2.2 | arcC [PA5173] | -

Genes: PA0219, PA5312, proC, putA, spdH, betB, gpuA, gbuA, PA3175, argF, arcB, aguA, aguB, spuC, aruC, aruE, argG, argJ, arcA, arcC, argE, argH, argB, aruG, aruF, aruB, aruD